Benzoate degradation in Tolumonas auensis (strain DSM 9187 / TA4)
Subsystem of Path2Models BMID000000141974, a genome-scale metabolic model of Tolumonas auensis (strain DSM 9187 / TA4). It holds 8 reactions and 8 genes.
The model assigns no subsystems; reactions are grouped by the KEGG pathway of their KEGG reaction, so a group may be only a fragment of its pathway. Arrows are two-way because the pipeline did not curate directions.

reaction | equation | compartment | EC | gene rule | PMID
MNXR353_i: acetaldehyde:NAD+ oxidoreductase (CoA-acetylating) | H(+) + NADH(2-) + acetyl-CoA(4-) <=> CoA + acetaldehyde + NAD(+) | intracellular | 1.2.1.10 | Tola_2176 or MetaCyc_GHEF_1753_MONOMER | -
MNXR2997_i: 4-hydroxy-2-oxopentanoate pyruvate-lyase (acetaldehyde-forming) | pyruvate + acetaldehyde <=> 4-hydroxy-2-oxopentanoate | intracellular | 4.1.3.39 | MetaCyc_GHEF_1221_MONOMER | -
MNXR3976_i: R02601 | H2O + 2-Hydroxy-2,4-pentadienoate <=> 4-hydroxy-2-oxopentanoate | intracellular | 4.2.1.-, 4.2.1.80 | - | -
MNXR3655_i: 2-Carboxy-2,5-dihydro-5-oxofuran-2-acetate lyase (decyclizing) | H(+) + 3-carboxy-cis,cis-muconate(3-) <=> 2-(carboxylatomethyl)-5-oxo-2,5-dihydro-2-furoate(2-) | intracellular | 5.5.1.2 | - | -
MNXR228_i: 4-Carboxymuconolactone carboxy-lyase | H(+) + 2-(carboxylatomethyl)-5-oxo-2,5-dihydro-2-furoate(2-) <=> CO(2) + 5-oxo-4,5-dihydro-2-furylacetate | intracellular | 4.1.1.44 | Tola_1331 or MetaCyc_GHEF_1377_MONOMER or MetaCyc_GHEF_1555_MONOMER or MetaCyc_GHEF_2056_MONOMER | -
MNXR4008_i: 4-carboxymethylbut-3-en-4-olide enol-lactonohydrolase | H2O + 5-oxo-4,5-dihydro-2-furylacetate <=> H(+) + 3-oxoadipate | intracellular | 3.1.1.24 | - | -
MNXR4119_i: Protocatechuate:oxygen 3,4-oxidoreductase (decyclizing) | 2 H(+) + 3-carboxy-cis,cis-muconate(3-) <=> 3,4-dihydroxybenzoate + dioxygen | intracellular | 1.13.11.3 | - | -
MNXR59574_i: R03966 | (3E)-2-oxohex-3-enedioate <=> (3E)-2-oxohex-3-enedioate | intracellular | 5.3.2.-, 5.3.2.6 | Tola_1647 | -